One subsystem of SRR9206004.asm1 (Gibbons-Lab/2021_microbiome_course_data), a genome-scale metabolic model of an organism or community that the file does not name: 10 reactions and 10 genes.
The model file names no subsystems; reactions are grouped by the subsystem or pathway that their identifiers have in BiGG, VMH, KEGG or MetaCyc, so a group may be only a fragment of its pathway.

1. 2 Methylprop 2 enoyl CoA  2 Methylbut 2 enoyl CoA, EC 4.2.1.17
   Trans-2-Methylbut-2-enoyl-CoA + H2O -> (S)-3-Hydroxy-2-methylbutyryl-CoA  (cytosol)
   Genes: k141_39_344
   Rhea 31119, 31120; KEGG R04204; MetaNetX MNXR97894

2. 3 hydroxyacyl CoA dehydrogenase  2 Methylacetoacetyl CoA, EC 1.1.1.178, 1.1.1.35
   (S)-3-Hydroxy-2-methylbutyryl-CoA + Nicotinamide adenine dinucleotide <-> 2-Methyl-3-acetoacetyl-CoA + H+ + Nicotinamide adenine dinucleotide - reduced  (cytosol)
   Genes: k141_24_26
   Rhea 13281, 13282; KEGG R04203; MetaNetX MNXR100550

3. 2-Methylacetyl-CoA thiolase, EC 2.3.1.16, 2.3.1.9
   2-Methyl-3-acetoacetyl-CoA + Coenzyme A -> Acetyl-CoA + Propanoyl-CoA  (cytosol)
   Rhea 30719, 30720; KEGG R00927; MetaNetX MNXR95195

4. Methylcrotonoyl-CoA carboxylase, EC 6.4.1.4
   3-Methylbut-2-enoyl-CoA + ATP + Bicarbonate -> 3-Methylglutaconyl-CoA + ADP + H+ + Phosphate  (cytosol)
   Genes: (k141_12_351 and k141_21_67) or (k141_21_65 and k141_21_67)
   KEGG R04138; MetaNetX MNXR101411

5. Methylglutaconyl-CoA hydratase, EC 4.2.1.18
   3-Methylglutaconyl-CoA + H2O <-> Hydroxymethylglutaryl CoA  (cytosol)
   MetaNetX MNXR101513

6. 2-oxoisovalerate dehydrogenase (acylating; 4-methyl-2-oxopentaoate), EC 1.2.1.25
   4-Methyl-2-oxopentanoate + Coenzyme A + Nicotinamide adenine dinucleotide <-> CO2 + Isovaleryl-CoA + Nicotinamide adenine dinucleotide - reduced  (cytosol)
   Genes: k141_39_124 or k141_7_74 or (k141_39_6 and k141_39_7) or (k141_39_124 and k141_39_6 and k141_39_7) or (k141_39_6 and k141_39_7 and k141_39_9) or (k141_39_6 and k141_39_7 and k141_7_74)
   Rhea 25177, 25178; KEGG R01651; MetaNetX MNXR102172

7. 2-oxoisovalerate dehydrogenase (acylating; 3-methyl-2-oxobutanoate), EC 1.2.1.25
   3-Methyl-2-oxobutanoate + Coenzyme A + Nicotinamide adenine dinucleotide -> CO2 + Isobutyryl-CoA + Nicotinamide adenine dinucleotide - reduced  (cytosol)
   Genes: k141_39_124 or k141_7_74 or (k141_39_6 and k141_39_7) or (k141_39_124 and k141_39_6 and k141_39_7) or (k141_39_6 and k141_39_7 and k141_39_9) or (k141_39_6 and k141_39_7 and k141_7_74)
   Rhea 13997, 13998; KEGG R01210; MetaNetX MNXR102173

8. R02661
   Flavin adenine dinucleotide oxidized + Isobutyryl-CoA <-> 2-Methylprop-2-enoyl-CoA + Flavin adenine dinucleotide reduced  (cytosol)

9. 3-hydroxyacyl-CoA dehydratase (3-hydroxyisobutyryl-CoA) (mitochondria), EC 4.2.1.17
   2-Methylprop-2-enoyl-CoA + H2O -> (S)-3-Hydroxyisobutyryl-CoA  (cytosol)
   Genes: k141_39_344
   Rhea 31175, 31176; KEGG R04224; MetaNetX MNXR138263

10. 2-oxoisovalerate dehydrogenase (acylating; 3-methyl-2-oxopentanoate), EC 1.2.1.25
   (S)-3-Methyl-2-oxopentanoate + Coenzyme A + Nicotinamide adenine dinucleotide -> 2-Methylbutanoyl-CoA + CO2 + Nicotinamide adenine dinucleotide - reduced  (cytosol)
   Genes: k141_39_124 or k141_7_74 or (k141_39_6 and k141_39_7) or (k141_39_124 and k141_39_6 and k141_39_7) or (k141_39_6 and k141_39_7 and k141_39_9) or (k141_39_6 and k141_39_7 and k141_7_74)
   Rhea 30907, 30908; MetaNetX MNXR102174

Subsystem: Valine, leucine and isoleucine degradation